One subsystem of Model Exported from COBRA Toolbox (emilpaulitz/PCM), a genome-scale metabolic model of an organism or community that the file does not name: 5926 reactions and 125 genes (part 77 of 223).

reaction | equation | compartment | EC | gene rule | PMID
photosystem II | 2 H2O, water [chloroplast] + 4 H+, proton [chloroplast] + 4 Photon [chloroplast] + 2 Plastoquinone-9 [chloroplast] + 0.00847227 prot_G00024 [chloroplast] + 0.00585607 prot_G00137 [chloroplast] + 0.00852701 prot_G00232 [chloroplast] + 0.0043989 prot_G00284 [chloroplast] + 0.00411388 prot_G00503 [chloroplast] + 0.00354605 prot_G00579 [chloroplast] + 0.00334461 prot_G00816 [chloroplast] + 0.00721216 prot_G01079 [chloroplast] + 0.0106338 prot_G01365 [chloroplast] + 0.0106965 prot_G01588 [chloroplast] + 0.0170967 prot_G01673 [chloroplast] + 0.0033811 prot_G01684 [chloroplast] + 0.0266649 prot_G01698 [chloroplast] + 0.0144323 prot_P56761 [chloroplast] + 0.00342562 prot_P56779 [chloroplast] + 0.00150243 prot_P56781 [chloroplast] + 0.0025454 prot_P56782 [chloroplast] + 0.00239724 prot_P56790 [chloroplast] + 0.00163125 prot_P60129 [chloroplast] + 0.00139477 prot_P61839 [chloroplast] + 0.00161446 prot_P62095 [chloroplast] + 0.00152104 prot_P62100 [chloroplast] + 0.00138054 prot_P62109 [chloroplast] + 0.00172321 prot_P62113 [chloroplast] => O2, oxygen [chloroplast] + 4 H+, proton [thylakoidLumen] + 2 Plastoquinol-9 [chloroplast] | several | 1.10.3.9 | ATTanz_1_CG10360 and ATTanz_1_CG10540 and ATTanz_1_CG11250 and ATTanz_1_CG11570 and ATTanz_1_1G15490 and ATTanz_1_1G42390 and ATTanz_1_1G59910 and ATTanz_1_1G70640 and ATTanz_1_2G14190 and ATTanz_1_2G29960 and ATTanz_1_3G30260 and ATTanz_1_4G28350 and ATTanz_1_5G66040 and AtCg00070 and AtCg00080 and AtCg00220 and AtCg00270 and AtCg00300 and AtCg00550 and AtCg00560 and AtCg00570 and AtCg00580 and AtCg00690 and AtCg00700 | -
photosystem II | 2 H2O, water [chloroplast] + 4 H+, proton [chloroplast] + 4 Photon [chloroplast] + 2 Plastoquinone-9 [chloroplast] + 0.00847227 prot_G00024 [chloroplast] + 0.00585607 prot_G00137 [chloroplast] + 0.00852701 prot_G00232 [chloroplast] + 0.0043989 prot_G00284 [chloroplast] + 0.00411388 prot_G00503 [chloroplast] + 0.00354605 prot_G00579 [chloroplast] + 0.00334461 prot_G00816 [chloroplast] + 0.00747528 prot_G01199 [chloroplast] + 0.0106338 prot_G01365 [chloroplast] + 0.0170967 prot_G01601 [chloroplast] + 0.0033811 prot_G01664 [chloroplast] + 0.0118793 prot_G01726 [chloroplast] + 0.014829 prot_G01779 [chloroplast] + 0.0144323 prot_P56761 [chloroplast] + 0.00342562 prot_P56779 [chloroplast] + 0.00150243 prot_P56781 [chloroplast] + 0.0025454 prot_P56782 [chloroplast] + 0.00239724 prot_P56790 [chloroplast] + 0.00163125 prot_P60129 [chloroplast] + 0.00139477 prot_P61839 [chloroplast] + 0.00161446 prot_P62095 [chloroplast] + 0.00152104 prot_P62100 [chloroplast] + 0.00138054 prot_P62109 [chloroplast] + 0.00172321 prot_P62113 [chloroplast] => O2, oxygen [chloroplast] + 4 H+, proton [thylakoidLumen] + 2 Plastoquinol-9 [chloroplast] | several | 1.10.3.9 | ATTanz_1_CG10040 and ATTanz_1_CG10430 and ATTanz_1_CG11030 and ATTanz_1_CG11260 and ATTanz_1_1G15490 and ATTanz_1_1G42390 and ATTanz_1_1G59910 and ATTanz_1_1G70640 and ATTanz_1_2G14190 and ATTanz_1_2G29960 and ATTanz_1_3G30260 and ATTanz_1_4G14150 and ATTanz_1_5G66040 and AtCg00070 and AtCg00080 and AtCg00220 and AtCg00270 and AtCg00300 and AtCg00550 and AtCg00560 and AtCg00570 and AtCg00580 and AtCg00690 and AtCg00700 | -
photosystem II | 2 H2O, water [chloroplast] + 4 H+, proton [chloroplast] + 4 Photon [chloroplast] + 2 Plastoquinone-9 [chloroplast] + 0.00847227 prot_G00024 [chloroplast] + 0.00585607 prot_G00137 [chloroplast] + 0.00852701 prot_G00232 [chloroplast] + 0.0043989 prot_G00284 [chloroplast] + 0.00411388 prot_G00503 [chloroplast] + 0.00354605 prot_G00579 [chloroplast] + 0.00334461 prot_G00816 [chloroplast] + 0.00747528 prot_G01199 [chloroplast] + 0.0106338 prot_G01365 [chloroplast] + 0.0033811 prot_G01568 [chloroplast] + 0.0118793 prot_G01726 [chloroplast] + 0.0167511 prot_G01767 [chloroplast] + 0.014829 prot_G01779 [chloroplast] + 0.0144323 prot_P56761 [chloroplast] + 0.00342562 prot_P56779 [chloroplast] + 0.00150243 prot_P56781 [chloroplast] + 0.0025454 prot_P56782 [chloroplast] + 0.00239724 prot_P56790 [chloroplast] + 0.00163125 prot_P60129 [chloroplast] + 0.00139477 prot_P61839 [chloroplast] + 0.00161446 prot_P62095 [chloroplast] + 0.00152104 prot_P62100 [chloroplast] + 0.00138054 prot_P62109 [chloroplast] + 0.00172321 prot_P62113 [chloroplast] => O2, oxygen [chloroplast] + 4 H+, proton [thylakoidLumen] + 2 Plastoquinol-9 [chloroplast] | several | 1.10.3.9 | ATTanz_1_CG10040 and ATTanz_1_CG10430 and ATTanz_1_CG10940 and ATTanz_1_CG11350 and ATTanz_1_1G15490 and ATTanz_1_1G42390 and ATTanz_1_1G59910 and ATTanz_1_1G70640 and ATTanz_1_2G14190 and ATTanz_1_2G29960 and ATTanz_1_3G30260 and ATTanz_1_4G14150 and ATTanz_1_5G66040 and AtCg00070 and AtCg00080 and AtCg00220 and AtCg00270 and AtCg00300 and AtCg00550 and AtCg00560 and AtCg00570 and AtCg00580 and AtCg00690 and AtCg00700 | -
photosystem II | 2 H2O, water [chloroplast] + 4 H+, proton [chloroplast] + 4 Photon [chloroplast] + 2 Plastoquinone-9 [chloroplast] + 0.00847227 prot_G00024 [chloroplast] + 0.00585607 prot_G00137 [chloroplast] + 0.00852701 prot_G00232 [chloroplast] + 0.0043989 prot_G00284 [chloroplast] + 0.00411388 prot_G00503 [chloroplast] + 0.00354605 prot_G00579 [chloroplast] + 0.00334461 prot_G00816 [chloroplast] + 0.00747528 prot_G01199 [chloroplast] + 0.0106338 prot_G01365 [chloroplast] + 0.0170967 prot_G01639 [chloroplast] + 0.0118793 prot_G01726 [chloroplast] + 0.0033811 prot_G01765 [chloroplast] + 0.014829 prot_G01779 [chloroplast] + 0.0144323 prot_P56761 [chloroplast] + 0.00342562 prot_P56779 [chloroplast] + 0.00150243 prot_P56781 [chloroplast] + 0.0025454 prot_P56782 [chloroplast] + 0.00239724 prot_P56790 [chloroplast] + 0.00163125 prot_P60129 [chloroplast] + 0.00139477 prot_P61839 [chloroplast] + 0.00161446 prot_P62095 [chloroplast] + 0.00152104 prot_P62100 [chloroplast] + 0.00138054 prot_P62109 [chloroplast] + 0.00172321 prot_P62113 [chloroplast] => O2, oxygen [chloroplast] + 4 H+, proton [thylakoidLumen] + 2 Plastoquinol-9 [chloroplast] | several | 1.10.3.9 | ATTanz_1_CG10040 and ATTanz_1_CG10430 and ATTanz_1_CG10930 and ATTanz_1_CG11360 and ATTanz_1_1G15490 and ATTanz_1_1G42390 and ATTanz_1_1G59910 and ATTanz_1_1G70640 and ATTanz_1_2G14190 and ATTanz_1_2G29960 and ATTanz_1_3G30260 and ATTanz_1_4G14150 and ATTanz_1_5G66040 and AtCg00070 and AtCg00080 and AtCg00220 and AtCg00270 and AtCg00300 and AtCg00550 and AtCg00560 and AtCg00570 and AtCg00580 and AtCg00690 and AtCg00700 | -
photosystem II | 2 H2O, water [chloroplast] + 4 H+, proton [chloroplast] + 4 Photon [chloroplast] + 2 Plastoquinone-9 [chloroplast] + 0.00847227 prot_G00024 [chloroplast] + 0.00585607 prot_G00137 [chloroplast] + 0.00852701 prot_G00232 [chloroplast] + 0.0043989 prot_G00284 [chloroplast] + 0.00411388 prot_G00503 [chloroplast] + 0.00354605 prot_G00579 [chloroplast] + 0.00334461 prot_G00816 [chloroplast] + 0.00747528 prot_G01199 [chloroplast] + 0.0106338 prot_G01365 [chloroplast] + 0.0162694 prot_G01576 [chloroplast] + 0.0106965 prot_G01588 [chloroplast] + 0.0266649 prot_G01619 [chloroplast] + 0.0033811 prot_G01740 [chloroplast] + 0.0144323 prot_P56761 [chloroplast] + 0.00342562 prot_P56779 [chloroplast] + 0.00150243 prot_P56781 [chloroplast] + 0.0025454 prot_P56782 [chloroplast] + 0.00239724 prot_P56790 [chloroplast] + 0.00163125 prot_P60129 [chloroplast] + 0.00139477 prot_P61839 [chloroplast] + 0.00161446 prot_P62095 [chloroplast] + 0.00152104 prot_P62100 [chloroplast] + 0.00138054 prot_P62109 [chloroplast] + 0.00172321 prot_P62113 [chloroplast] => O2, oxygen [chloroplast] + 4 H+, proton [thylakoidLumen] + 2 Plastoquinol-9 [chloroplast] | several | 1.10.3.9 | ATTanz_1_CG10360 and ATTanz_1_CG10500 and ATTanz_1_CG10730 and ATTanz_1_CG11160 and ATTanz_1_1G15490 and ATTanz_1_1G42390 and ATTanz_1_1G59910 and ATTanz_1_1G70640 and ATTanz_1_2G14190 and ATTanz_1_2G29960 and ATTanz_1_3G30260 and ATTanz_1_4G14150 and ATTanz_1_5G66040 and AtCg00070 and AtCg00080 and AtCg00220 and AtCg00270 and AtCg00300 and AtCg00550 and AtCg00560 and AtCg00570 and AtCg00580 and AtCg00690 and AtCg00700 | -
photosystem II | 2 H2O, water [chloroplast] + 4 H+, proton [chloroplast] + 4 Photon [chloroplast] + 2 Plastoquinone-9 [chloroplast] + 0.00847227 prot_G00024 [chloroplast] + 0.00585607 prot_G00137 [chloroplast] + 0.00852701 prot_G00232 [chloroplast] + 0.0043989 prot_G00284 [chloroplast] + 0.00411388 prot_G00503 [chloroplast] + 0.00354605 prot_G00579 [chloroplast] + 0.00334461 prot_G00816 [chloroplast] + 0.00747528 prot_G01199 [chloroplast] + 0.0106338 prot_G01365 [chloroplast] + 0.0033811 prot_G01568 [chloroplast] + 0.0170967 prot_G01601 [chloroplast] + 0.0266649 prot_G01696 [chloroplast] + 0.0118793 prot_G01706 [chloroplast] + 0.0144323 prot_P56761 [chloroplast] + 0.00342562 prot_P56779 [chloroplast] + 0.00150243 prot_P56781 [chloroplast] + 0.0025454 prot_P56782 [chloroplast] + 0.00239724 prot_P56790 [chloroplast] + 0.00163125 prot_P60129 [chloroplast] + 0.00139477 prot_P61839 [chloroplast] + 0.00161446 prot_P62095 [chloroplast] + 0.00152104 prot_P62100 [chloroplast] + 0.00138054 prot_P62109 [chloroplast] + 0.00172321 prot_P62113 [chloroplast] => O2, oxygen [chloroplast] + 4 H+, proton [thylakoidLumen] + 2 Plastoquinol-9 [chloroplast] | several | 1.10.3.9 | ATTanz_1_CG10190 and ATTanz_1_CG10590 and ATTanz_1_CG10940 and ATTanz_1_CG11030 and ATTanz_1_1G15490 and ATTanz_1_1G42390 and ATTanz_1_1G59910 and ATTanz_1_1G70640 and ATTanz_1_2G14190 and ATTanz_1_2G29960 and ATTanz_1_3G30260 and ATTanz_1_4G14150 and ATTanz_1_5G66040 and AtCg00070 and AtCg00080 and AtCg00220 and AtCg00270 and AtCg00300 and AtCg00550 and AtCg00560 and AtCg00570 and AtCg00580 and AtCg00690 and AtCg00700 | -
photosystem II | 2 H2O, water [chloroplast] + 4 H+, proton [chloroplast] + 4 Photon [chloroplast] + 2 Plastoquinone-9 [chloroplast] + 0.00847227 prot_G00024 [chloroplast] + 0.00585607 prot_G00137 [chloroplast] + 0.00852701 prot_G00232 [chloroplast] + 0.0043989 prot_G00284 [chloroplast] + 0.00411388 prot_G00503 [chloroplast] + 0.00354605 prot_G00579 [chloroplast] + 0.00334461 prot_G00816 [chloroplast] + 0.00747528 prot_G01199 [chloroplast] + 0.0106338 prot_G01365 [chloroplast] + 0.0033811 prot_G01636 [chloroplast] + 0.0170967 prot_G01639 [chloroplast] + 0.0266649 prot_G01696 [chloroplast] + 0.0118793 prot_G01706 [chloroplast] + 0.0144323 prot_P56761 [chloroplast] + 0.00342562 prot_P56779 [chloroplast] + 0.00150243 prot_P56781 [chloroplast] + 0.0025454 prot_P56782 [chloroplast] + 0.00239724 prot_P56790 [chloroplast] + 0.00163125 prot_P60129 [chloroplast] + 0.00139477 prot_P61839 [chloroplast] + 0.00161446 prot_P62095 [chloroplast] + 0.00152104 prot_P62100 [chloroplast] + 0.00138054 prot_P62109 [chloroplast] + 0.00172321 prot_P62113 [chloroplast] => O2, oxygen [chloroplast] + 4 H+, proton [thylakoidLumen] + 2 Plastoquinol-9 [chloroplast] | several | 1.10.3.9 | ATTanz_1_CG10190 and ATTanz_1_CG10590 and ATTanz_1_CG10930 and ATTanz_1_CG11040 and ATTanz_1_1G15490 and ATTanz_1_1G42390 and ATTanz_1_1G59910 and ATTanz_1_1G70640 and ATTanz_1_2G14190 and ATTanz_1_2G29960 and ATTanz_1_3G30260 and ATTanz_1_4G14150 and ATTanz_1_5G66040 and AtCg00070 and AtCg00080 and AtCg00220 and AtCg00270 and AtCg00300 and AtCg00550 and AtCg00560 and AtCg00570 and AtCg00580 and AtCg00690 and AtCg00700 | -
photosystem II | 2 H2O, water [chloroplast] + 4 H+, proton [chloroplast] + 4 Photon [chloroplast] + 2 Plastoquinone-9 [chloroplast] + 0.00847227 prot_G00024 [chloroplast] + 0.00585607 prot_G00137 [chloroplast] + 0.00852701 prot_G00232 [chloroplast] + 0.0043989 prot_G00284 [chloroplast] + 0.00411388 prot_G00503 [chloroplast] + 0.00354605 prot_G00579 [chloroplast] + 0.00334461 prot_G00816 [chloroplast] + 0.00747528 prot_G01199 [chloroplast] + 0.0106338 prot_G01365 [chloroplast] + 0.0033811 prot_G01568 [chloroplast] + 0.0118793 prot_G01575 [chloroplast] + 0.0266649 prot_G01698 [chloroplast] + 0.0170967 prot_G01717 [chloroplast] + 0.0144323 prot_P56761 [chloroplast] + 0.00342562 prot_P56779 [chloroplast] + 0.00150243 prot_P56781 [chloroplast] + 0.0025454 prot_P56782 [chloroplast] + 0.00239724 prot_P56790 [chloroplast] + 0.00163125 prot_P60129 [chloroplast] + 0.00139477 prot_P61839 [chloroplast] + 0.00161446 prot_P62095 [chloroplast] + 0.00152104 prot_P62100 [chloroplast] + 0.00138054 prot_P62109 [chloroplast] + 0.00172321 prot_P62113 [chloroplast] => O2, oxygen [chloroplast] + 4 H+, proton [thylakoidLumen] + 2 Plastoquinol-9 [chloroplast] | several | 1.10.3.9 | ATTanz_1_CG10110 and ATTanz_1_CG10540 and ATTanz_1_CG10940 and ATTanz_1_CG11150 and ATTanz_1_1G15490 and ATTanz_1_1G42390 and ATTanz_1_1G59910 and ATTanz_1_1G70640 and ATTanz_1_2G14190 and ATTanz_1_2G29960 and ATTanz_1_3G30260 and ATTanz_1_4G14150 and ATTanz_1_5G66040 and AtCg00070 and AtCg00080 and AtCg00220 and AtCg00270 and AtCg00300 and AtCg00550 and AtCg00560 and AtCg00570 and AtCg00580 and AtCg00690 and AtCg00700 | -
photosystem II | 2 H2O, water [chloroplast] + 4 H+, proton [chloroplast] + 4 Photon [chloroplast] + 2 Plastoquinone-9 [chloroplast] + 0.00847227 prot_G00024 [chloroplast] + 0.00585607 prot_G00137 [chloroplast] + 0.00852701 prot_G00232 [chloroplast] + 0.0043989 prot_G00284 [chloroplast] + 0.00411388 prot_G00503 [chloroplast] + 0.00354605 prot_G00579 [chloroplast] + 0.00334461 prot_G00816 [chloroplast] + 0.00747528 prot_G01199 [chloroplast] + 0.0106338 prot_G01365 [chloroplast] + 0.0118793 prot_G01575 [chloroplast] + 0.0170967 prot_G01639 [chloroplast] + 0.0266649 prot_G01698 [chloroplast] + 0.0033811 prot_G01740 [chloroplast] + 0.0144323 prot_P56761 [chloroplast] + 0.00342562 prot_P56779 [chloroplast] + 0.00150243 prot_P56781 [chloroplast] + 0.0025454 prot_P56782 [chloroplast] + 0.00239724 prot_P56790 [chloroplast] + 0.00163125 prot_P60129 [chloroplast] + 0.00139477 prot_P61839 [chloroplast] + 0.00161446 prot_P62095 [chloroplast] + 0.00152104 prot_P62100 [chloroplast] + 0.00138054 prot_P62109 [chloroplast] + 0.00172321 prot_P62113 [chloroplast] => O2, oxygen [chloroplast] + 4 H+, proton [thylakoidLumen] + 2 Plastoquinol-9 [chloroplast] | several | 1.10.3.9 | ATTanz_1_CG10110 and ATTanz_1_CG10540 and ATTanz_1_CG10930 and ATTanz_1_CG11160 and ATTanz_1_1G15490 and ATTanz_1_1G42390 and ATTanz_1_1G59910 and ATTanz_1_1G70640 and ATTanz_1_2G14190 and ATTanz_1_2G29960 and ATTanz_1_3G30260 and ATTanz_1_4G14150 and ATTanz_1_5G66040 and AtCg00070 and AtCg00080 and AtCg00220 and AtCg00270 and AtCg00300 and AtCg00550 and AtCg00560 and AtCg00570 and AtCg00580 and AtCg00690 and AtCg00700 | -
photosystem II | 2 H2O, water [chloroplast] + 4 H+, proton [chloroplast] + 4 Photon [chloroplast] + 2 Plastoquinone-9 [chloroplast] + 0.00847227 prot_G00024 [chloroplast] + 0.00585607 prot_G00137 [chloroplast] + 0.00852701 prot_G00232 [chloroplast] + 0.0043989 prot_G00284 [chloroplast] + 0.00411388 prot_G00503 [chloroplast] + 0.00354605 prot_G00579 [chloroplast] + 0.00334461 prot_G00816 [chloroplast] + 0.00747528 prot_G01199 [chloroplast] + 0.0106338 prot_G01365 [chloroplast] + 0.0118793 prot_G01575 [chloroplast] + 0.0162694 prot_G01576 [chloroplast] + 0.0266649 prot_G01698 [chloroplast] + 0.0033811 prot_G01765 [chloroplast] + 0.0144323 prot_P56761 [chloroplast] + 0.00342562 prot_P56779 [chloroplast] + 0.00150243 prot_P56781 [chloroplast] + 0.0025454 prot_P56782 [chloroplast] + 0.00239724 prot_P56790 [chloroplast] + 0.00163125 prot_P60129 [chloroplast] + 0.00139477 prot_P61839 [chloroplast] + 0.00161446 prot_P62095 [chloroplast] + 0.00152104 prot_P62100 [chloroplast] + 0.00138054 prot_P62109 [chloroplast] + 0.00172321 prot_P62113 [chloroplast] => O2, oxygen [chloroplast] + 4 H+, proton [thylakoidLumen] + 2 Plastoquinol-9 [chloroplast] | several | 1.10.3.9 | ATTanz_1_CG10110 and ATTanz_1_CG10540 and ATTanz_1_CG10730 and ATTanz_1_CG11360 and ATTanz_1_1G15490 and ATTanz_1_1G42390 and ATTanz_1_1G59910 and ATTanz_1_1G70640 and ATTanz_1_2G14190 and ATTanz_1_2G29960 and ATTanz_1_3G30260 and ATTanz_1_4G14150 and ATTanz_1_5G66040 and AtCg00070 and AtCg00080 and AtCg00220 and AtCg00270 and AtCg00300 and AtCg00550 and AtCg00560 and AtCg00570 and AtCg00580 and AtCg00690 and AtCg00700 | -
photosystem II | 2 H2O, water [chloroplast] + 4 H+, proton [chloroplast] + 4 Photon [chloroplast] + 2 Plastoquinone-9 [chloroplast] + 0.00847227 prot_G00024 [chloroplast] + 0.00585607 prot_G00137 [chloroplast] + 0.00852701 prot_G00232 [chloroplast] + 0.0043989 prot_G00284 [chloroplast] + 0.00411388 prot_G00503 [chloroplast] + 0.00354605 prot_G00579 [chloroplast] + 0.00334461 prot_G00816 [chloroplast] + 0.00747528 prot_G01199 [chloroplast] + 0.0106338 prot_G01365 [chloroplast] + 0.0033811 prot_G01568 [chloroplast] + 0.0106965 prot_G01588 [chloroplast] + 0.0266649 prot_G01619 [chloroplast] + 0.0170967 prot_G01639 [chloroplast] + 0.0144323 prot_P56761 [chloroplast] + 0.00342562 prot_P56779 [chloroplast] + 0.00150243 prot_P56781 [chloroplast] + 0.0025454 prot_P56782 [chloroplast] + 0.00239724 prot_P56790 [chloroplast] + 0.00163125 prot_P60129 [chloroplast] + 0.00139477 prot_P61839 [chloroplast] + 0.00161446 prot_P62095 [chloroplast] + 0.00152104 prot_P62100 [chloroplast] + 0.00138054 prot_P62109 [chloroplast] + 0.00172321 prot_P62113 [chloroplast] => O2, oxygen [chloroplast] + 4 H+, proton [thylakoidLumen] + 2 Plastoquinol-9 [chloroplast] | several | 1.10.3.9 | ATTanz_1_CG10360 and ATTanz_1_CG10500 and ATTanz_1_CG10930 and ATTanz_1_CG10940 and ATTanz_1_1G15490 and ATTanz_1_1G42390 and ATTanz_1_1G59910 and ATTanz_1_1G70640 and ATTanz_1_2G14190 and ATTanz_1_2G29960 and ATTanz_1_3G30260 and ATTanz_1_4G14150 and ATTanz_1_5G66040 and AtCg00070 and AtCg00080 and AtCg00220 and AtCg00270 and AtCg00300 and AtCg00550 and AtCg00560 and AtCg00570 and AtCg00580 and AtCg00690 and AtCg00700 | -
photosystem II | 2 H2O, water [chloroplast] + 4 H+, proton [chloroplast] + 4 Photon [chloroplast] + 2 Plastoquinone-9 [chloroplast] + 0.00847227 prot_G00024 [chloroplast] + 0.00585607 prot_G00137 [chloroplast] + 0.00852701 prot_G00232 [chloroplast] + 0.0043989 prot_G00284 [chloroplast] + 0.00411388 prot_G00503 [chloroplast] + 0.00354605 prot_G00579 [chloroplast] + 0.00334461 prot_G00816 [chloroplast] + 0.00721216 prot_G01079 [chloroplast] + 0.0106338 prot_G01365 [chloroplast] + 0.0266649 prot_G01696 [chloroplast] + 0.0118793 prot_G01761 [chloroplast] + 0.0033811 prot_G01765 [chloroplast] + 0.0167511 prot_G01767 [chloroplast] + 0.0144323 prot_P56761 [chloroplast] + 0.00342562 prot_P56779 [chloroplast] + 0.00150243 prot_P56781 [chloroplast] + 0.0025454 prot_P56782 [chloroplast] + 0.00239724 prot_P56790 [chloroplast] + 0.00163125 prot_P60129 [chloroplast] + 0.00139477 prot_P61839 [chloroplast] + 0.00161446 prot_P62095 [chloroplast] + 0.00152104 prot_P62100 [chloroplast] + 0.00138054 prot_P62109 [chloroplast] + 0.00172321 prot_P62113 [chloroplast] => O2, oxygen [chloroplast] + 4 H+, proton [thylakoidLumen] + 2 Plastoquinol-9 [chloroplast] | several | 1.10.3.9 | ATTanz_1_CG10590 and ATTanz_1_CG11350 and ATTanz_1_CG11360 and ATTanz_1_CG12230 and ATTanz_1_1G15490 and ATTanz_1_1G42390 and ATTanz_1_1G59910 and ATTanz_1_1G70640 and ATTanz_1_2G14190 and ATTanz_1_2G29960 and ATTanz_1_3G30260 and ATTanz_1_4G28350 and ATTanz_1_5G66040 and AtCg00070 and AtCg00080 and AtCg00220 and AtCg00270 and AtCg00300 and AtCg00550 and AtCg00560 and AtCg00570 and AtCg00580 and AtCg00690 and AtCg00700 | -
photosystem II | 2 H2O, water [chloroplast] + 4 H+, proton [chloroplast] + 4 Photon [chloroplast] + 2 Plastoquinone-9 [chloroplast] + 0.00847227 prot_G00024 [chloroplast] + 0.00585607 prot_G00137 [chloroplast] + 0.00852701 prot_G00232 [chloroplast] + 0.0043989 prot_G00284 [chloroplast] + 0.00411388 prot_G00503 [chloroplast] + 0.00354605 prot_G00579 [chloroplast] + 0.00334461 prot_G00816 [chloroplast] + 0.00721216 prot_G01079 [chloroplast] + 0.0106338 prot_G01365 [chloroplast] + 0.0118793 prot_G01589 [chloroplast] + 0.0266649 prot_G01619 [chloroplast] + 0.0033811 prot_G01684 [chloroplast] + 0.0167511 prot_G01767 [chloroplast] + 0.0144323 prot_P56761 [chloroplast] + 0.00342562 prot_P56779 [chloroplast] + 0.00150243 prot_P56781 [chloroplast] + 0.0025454 prot_P56782 [chloroplast] + 0.00239724 prot_P56790 [chloroplast] + 0.00163125 prot_P60129 [chloroplast] + 0.00139477 prot_P61839 [chloroplast] + 0.00161446 prot_P62095 [chloroplast] + 0.00152104 prot_P62100 [chloroplast] + 0.00138054 prot_P62109 [chloroplast] + 0.00172321 prot_P62113 [chloroplast] => O2, oxygen [chloroplast] + 4 H+, proton [thylakoidLumen] + 2 Plastoquinol-9 [chloroplast] | several | 1.10.3.9 | ATTanz_1_CG10300 and ATTanz_1_CG10500 and ATTanz_1_CG11350 and ATTanz_1_CG11570 and ATTanz_1_1G15490 and ATTanz_1_1G42390 and ATTanz_1_1G59910 and ATTanz_1_1G70640 and ATTanz_1_2G14190 and ATTanz_1_2G29960 and ATTanz_1_3G30260 and ATTanz_1_4G28350 and ATTanz_1_5G66040 and AtCg00070 and AtCg00080 and AtCg00220 and AtCg00270 and AtCg00300 and AtCg00550 and AtCg00560 and AtCg00570 and AtCg00580 and AtCg00690 and AtCg00700 | -
photosystem II | 2 H2O, water [chloroplast] + 4 H+, proton [chloroplast] + 4 Photon [chloroplast] + 2 Plastoquinone-9 [chloroplast] + 0.00847227 prot_G00024 [chloroplast] + 0.00585607 prot_G00137 [chloroplast] + 0.00852701 prot_G00232 [chloroplast] + 0.0043989 prot_G00284 [chloroplast] + 0.00411388 prot_G00503 [chloroplast] + 0.00354605 prot_G00579 [chloroplast] + 0.00334461 prot_G00816 [chloroplast] + 0.00747528 prot_G01199 [chloroplast] + 0.0106338 prot_G01365 [chloroplast] + 0.0162694 prot_G01576 [chloroplast] + 0.0118793 prot_G01589 [chloroplast] + 0.0266649 prot_G01698 [chloroplast] + 0.0033811 prot_G01740 [chloroplast] + 0.0144323 prot_P56761 [chloroplast] + 0.00342562 prot_P56779 [chloroplast] + 0.00150243 prot_P56781 [chloroplast] + 0.0025454 prot_P56782 [chloroplast] + 0.00239724 prot_P56790 [chloroplast] + 0.00163125 prot_P60129 [chloroplast] + 0.00139477 prot_P61839 [chloroplast] + 0.00161446 prot_P62095 [chloroplast] + 0.00152104 prot_P62100 [chloroplast] + 0.00138054 prot_P62109 [chloroplast] + 0.00172321 prot_P62113 [chloroplast] => O2, oxygen [chloroplast] + 4 H+, proton [thylakoidLumen] + 2 Plastoquinol-9 [chloroplast] | several | 1.10.3.9 | ATTanz_1_CG10300 and ATTanz_1_CG10540 and ATTanz_1_CG10730 and ATTanz_1_CG11160 and ATTanz_1_1G15490 and ATTanz_1_1G42390 and ATTanz_1_1G59910 and ATTanz_1_1G70640 and ATTanz_1_2G14190 and ATTanz_1_2G29960 and ATTanz_1_3G30260 and ATTanz_1_4G14150 and ATTanz_1_5G66040 and AtCg00070 and AtCg00080 and AtCg00220 and AtCg00270 and AtCg00300 and AtCg00550 and AtCg00560 and AtCg00570 and AtCg00580 and AtCg00690 and AtCg00700 | -
photosystem II | 2 H2O, water [chloroplast] + 4 H+, proton [chloroplast] + 4 Photon [chloroplast] + 2 Plastoquinone-9 [chloroplast] + 0.00847227 prot_G00024 [chloroplast] + 0.00585607 prot_G00137 [chloroplast] + 0.00852701 prot_G00232 [chloroplast] + 0.0043989 prot_G00284 [chloroplast] + 0.00411388 prot_G00503 [chloroplast] + 0.00354605 prot_G00579 [chloroplast] + 0.00334461 prot_G00816 [chloroplast] + 0.00747528 prot_G01199 [chloroplast] + 0.0106338 prot_G01365 [chloroplast] + 0.0118793 prot_G01575 [chloroplast] + 0.0033811 prot_G01636 [chloroplast] + 0.0170967 prot_G01717 [chloroplast] + 0.014829 prot_G01779 [chloroplast] + 0.0144323 prot_P56761 [chloroplast] + 0.00342562 prot_P56779 [chloroplast] + 0.00150243 prot_P56781 [chloroplast] + 0.0025454 prot_P56782 [chloroplast] + 0.00239724 prot_P56790 [chloroplast] + 0.00163125 prot_P60129 [chloroplast] + 0.00139477 prot_P61839 [chloroplast] + 0.00161446 prot_P62095 [chloroplast] + 0.00152104 prot_P62100 [chloroplast] + 0.00138054 prot_P62109 [chloroplast] + 0.00172321 prot_P62113 [chloroplast] => O2, oxygen [chloroplast] + 4 H+, proton [thylakoidLumen] + 2 Plastoquinol-9 [chloroplast] | several | 1.10.3.9 | ATTanz_1_CG10110 and ATTanz_1_CG10430 and ATTanz_1_CG11040 and ATTanz_1_CG11150 and ATTanz_1_1G15490 and ATTanz_1_1G42390 and ATTanz_1_1G59910 and ATTanz_1_1G70640 and ATTanz_1_2G14190 and ATTanz_1_2G29960 and ATTanz_1_3G30260 and ATTanz_1_4G14150 and ATTanz_1_5G66040 and AtCg00070 and AtCg00080 and AtCg00220 and AtCg00270 and AtCg00300 and AtCg00550 and AtCg00560 and AtCg00570 and AtCg00580 and AtCg00690 and AtCg00700 | -
photosystem II | 2 H2O, water [chloroplast] + 4 H+, proton [chloroplast] + 4 Photon [chloroplast] + 2 Plastoquinone-9 [chloroplast] + 0.00847227 prot_G00024 [chloroplast] + 0.00585607 prot_G00137 [chloroplast] + 0.00852701 prot_G00232 [chloroplast] + 0.0043989 prot_G00284 [chloroplast] + 0.00411388 prot_G00503 [chloroplast] + 0.00354605 prot_G00579 [chloroplast] + 0.00334461 prot_G00816 [chloroplast] + 0.00747528 prot_G01199 [chloroplast] + 0.0106338 prot_G01365 [chloroplast] + 0.0118793 prot_G01575 [chloroplast] + 0.0170967 prot_G01601 [chloroplast] + 0.0033811 prot_G01740 [chloroplast] + 0.014829 prot_G01779 [chloroplast] + 0.0144323 prot_P56761 [chloroplast] + 0.00342562 prot_P56779 [chloroplast] + 0.00150243 prot_P56781 [chloroplast] + 0.0025454 prot_P56782 [chloroplast] + 0.00239724 prot_P56790 [chloroplast] + 0.00163125 prot_P60129 [chloroplast] + 0.00139477 prot_P61839 [chloroplast] + 0.00161446 prot_P62095 [chloroplast] + 0.00152104 prot_P62100 [chloroplast] + 0.00138054 prot_P62109 [chloroplast] + 0.00172321 prot_P62113 [chloroplast] => O2, oxygen [chloroplast] + 4 H+, proton [thylakoidLumen] + 2 Plastoquinol-9 [chloroplast] | several | 1.10.3.9 | ATTanz_1_CG10110 and ATTanz_1_CG10430 and ATTanz_1_CG11030 and ATTanz_1_CG11160 and ATTanz_1_1G15490 and ATTanz_1_1G42390 and ATTanz_1_1G59910 and ATTanz_1_1G70640 and ATTanz_1_2G14190 and ATTanz_1_2G29960 and ATTanz_1_3G30260 and ATTanz_1_4G14150 and ATTanz_1_5G66040 and AtCg00070 and AtCg00080 and AtCg00220 and AtCg00270 and AtCg00300 and AtCg00550 and AtCg00560 and AtCg00570 and AtCg00580 and AtCg00690 and AtCg00700 | -
photosystem II | 2 H2O, water [chloroplast] + 4 H+, proton [chloroplast] + 4 Photon [chloroplast] + 2 Plastoquinone-9 [chloroplast] + 0.00847227 prot_G00024 [chloroplast] + 0.00585607 prot_G00137 [chloroplast] + 0.00852701 prot_G00232 [chloroplast] + 0.0043989 prot_G00284 [chloroplast] + 0.00411388 prot_G00503 [chloroplast] + 0.00354605 prot_G00579 [chloroplast] + 0.00334461 prot_G00816 [chloroplast] + 0.00747528 prot_G01199 [chloroplast] + 0.0106338 prot_G01365 [chloroplast] + 0.0033811 prot_G01568 [chloroplast] + 0.0118793 prot_G01575 [chloroplast] + 0.0170967 prot_G01673 [chloroplast] + 0.014829 prot_G01779 [chloroplast] + 0.0144323 prot_P56761 [chloroplast] + 0.00342562 prot_P56779 [chloroplast] + 0.00150243 prot_P56781 [chloroplast] + 0.0025454 prot_P56782 [chloroplast] + 0.00239724 prot_P56790 [chloroplast] + 0.00163125 prot_P60129 [chloroplast] + 0.00139477 prot_P61839 [chloroplast] + 0.00161446 prot_P62095 [chloroplast] + 0.00152104 prot_P62100 [chloroplast] + 0.00138054 prot_P62109 [chloroplast] + 0.00172321 prot_P62113 [chloroplast] => O2, oxygen [chloroplast] + 4 H+, proton [thylakoidLumen] + 2 Plastoquinol-9 [chloroplast] | several | 1.10.3.9 | ATTanz_1_CG10110 and ATTanz_1_CG10430 and ATTanz_1_CG10940 and ATTanz_1_CG11250 and ATTanz_1_1G15490 and ATTanz_1_1G42390 and ATTanz_1_1G59910 and ATTanz_1_1G70640 and ATTanz_1_2G14190 and ATTanz_1_2G29960 and ATTanz_1_3G30260 and ATTanz_1_4G14150 and ATTanz_1_5G66040 and AtCg00070 and AtCg00080 and AtCg00220 and AtCg00270 and AtCg00300 and AtCg00550 and AtCg00560 and AtCg00570 and AtCg00580 and AtCg00690 and AtCg00700 | -
photosystem II | 2 H2O, water [chloroplast] + 4 H+, proton [chloroplast] + 4 Photon [chloroplast] + 2 Plastoquinone-9 [chloroplast] + 0.00847227 prot_G00024 [chloroplast] + 0.00585607 prot_G00137 [chloroplast] + 0.00852701 prot_G00232 [chloroplast] + 0.0043989 prot_G00284 [chloroplast] + 0.00411388 prot_G00503 [chloroplast] + 0.00354605 prot_G00579 [chloroplast] + 0.00334461 prot_G00816 [chloroplast] + 0.00747528 prot_G01199 [chloroplast] + 0.0106338 prot_G01365 [chloroplast] + 0.0118793 prot_G01575 [chloroplast] + 0.0170967 prot_G01639 [chloroplast] + 0.0033811 prot_G01664 [chloroplast] + 0.014829 prot_G01779 [chloroplast] + 0.0144323 prot_P56761 [chloroplast] + 0.00342562 prot_P56779 [chloroplast] + 0.00150243 prot_P56781 [chloroplast] + 0.0025454 prot_P56782 [chloroplast] + 0.00239724 prot_P56790 [chloroplast] + 0.00163125 prot_P60129 [chloroplast] + 0.00139477 prot_P61839 [chloroplast] + 0.00161446 prot_P62095 [chloroplast] + 0.00152104 prot_P62100 [chloroplast] + 0.00138054 prot_P62109 [chloroplast] + 0.00172321 prot_P62113 [chloroplast] => O2, oxygen [chloroplast] + 4 H+, proton [thylakoidLumen] + 2 Plastoquinol-9 [chloroplast] | several | 1.10.3.9 | ATTanz_1_CG10110 and ATTanz_1_CG10430 and ATTanz_1_CG10930 and ATTanz_1_CG11260 and ATTanz_1_1G15490 and ATTanz_1_1G42390 and ATTanz_1_1G59910 and ATTanz_1_1G70640 and ATTanz_1_2G14190 and ATTanz_1_2G29960 and ATTanz_1_3G30260 and ATTanz_1_4G14150 and ATTanz_1_5G66040 and AtCg00070 and AtCg00080 and AtCg00220 and AtCg00270 and AtCg00300 and AtCg00550 and AtCg00560 and AtCg00570 and AtCg00580 and AtCg00690 and AtCg00700 | -
photosystem II | 2 H2O, water [chloroplast] + 4 H+, proton [chloroplast] + 4 Photon [chloroplast] + 2 Plastoquinone-9 [chloroplast] + 0.00847227 prot_G00024 [chloroplast] + 0.00585607 prot_G00137 [chloroplast] + 0.00852701 prot_G00232 [chloroplast] + 0.0043989 prot_G00284 [chloroplast] + 0.00411388 prot_G00503 [chloroplast] + 0.00354605 prot_G00579 [chloroplast] + 0.00334461 prot_G00816 [chloroplast] + 0.00747528 prot_G01199 [chloroplast] + 0.0106338 prot_G01365 [chloroplast] + 0.0118793 prot_G01575 [chloroplast] + 0.0162694 prot_G01576 [chloroplast] + 0.0033811 prot_G01722 [chloroplast] + 0.014829 prot_G01779 [chloroplast] + 0.0144323 prot_P56761 [chloroplast] + 0.00342562 prot_P56779 [chloroplast] + 0.00150243 prot_P56781 [chloroplast] + 0.0025454 prot_P56782 [chloroplast] + 0.00239724 prot_P56790 [chloroplast] + 0.00163125 prot_P60129 [chloroplast] + 0.00139477 prot_P61839 [chloroplast] + 0.00161446 prot_P62095 [chloroplast] + 0.00152104 prot_P62100 [chloroplast] + 0.00138054 prot_P62109 [chloroplast] + 0.00172321 prot_P62113 [chloroplast] => O2, oxygen [chloroplast] + 4 H+, proton [thylakoidLumen] + 2 Plastoquinol-9 [chloroplast] | several | 1.10.3.9 | ATTanz_1_CG10110 and ATTanz_1_CG10430 and ATTanz_1_CG10730 and ATTanz_1_CG11460 and ATTanz_1_1G15490 and ATTanz_1_1G42390 and ATTanz_1_1G59910 and ATTanz_1_1G70640 and ATTanz_1_2G14190 and ATTanz_1_2G29960 and ATTanz_1_3G30260 and ATTanz_1_4G14150 and ATTanz_1_5G66040 and AtCg00070 and AtCg00080 and AtCg00220 and AtCg00270 and AtCg00300 and AtCg00550 and AtCg00560 and AtCg00570 and AtCg00580 and AtCg00690 and AtCg00700 | -
photosystem II | 2 H2O, water [chloroplast] + 4 H+, proton [chloroplast] + 4 Photon [chloroplast] + 2 Plastoquinone-9 [chloroplast] + 0.00847227 prot_G00024 [chloroplast] + 0.00585607 prot_G00137 [chloroplast] + 0.00852701 prot_G00232 [chloroplast] + 0.0043989 prot_G00284 [chloroplast] + 0.00411388 prot_G00503 [chloroplast] + 0.00354605 prot_G00579 [chloroplast] + 0.00334461 prot_G00816 [chloroplast] + 0.00747528 prot_G01199 [chloroplast] + 0.0106338 prot_G01365 [chloroplast] + 0.0266649 prot_G01619 [chloroplast] + 0.0033811 prot_G01636 [chloroplast] + 0.0170967 prot_G01717 [chloroplast] + 0.0118793 prot_G01726 [chloroplast] + 0.0144323 prot_P56761 [chloroplast] + 0.00342562 prot_P56779 [chloroplast] + 0.00150243 prot_P56781 [chloroplast] + 0.0025454 prot_P56782 [chloroplast] + 0.00239724 prot_P56790 [chloroplast] + 0.00163125 prot_P60129 [chloroplast] + 0.00139477 prot_P61839 [chloroplast] + 0.00161446 prot_P62095 [chloroplast] + 0.00152104 prot_P62100 [chloroplast] + 0.00138054 prot_P62109 [chloroplast] + 0.00172321 prot_P62113 [chloroplast] => O2, oxygen [chloroplast] + 4 H+, proton [thylakoidLumen] + 2 Plastoquinol-9 [chloroplast] | several | 1.10.3.9 | ATTanz_1_CG10040 and ATTanz_1_CG10500 and ATTanz_1_CG11040 and ATTanz_1_CG11150 and ATTanz_1_1G15490 and ATTanz_1_1G42390 and ATTanz_1_1G59910 and ATTanz_1_1G70640 and ATTanz_1_2G14190 and ATTanz_1_2G29960 and ATTanz_1_3G30260 and ATTanz_1_4G14150 and ATTanz_1_5G66040 and AtCg00070 and AtCg00080 and AtCg00220 and AtCg00270 and AtCg00300 and AtCg00550 and AtCg00560 and AtCg00570 and AtCg00580 and AtCg00690 and AtCg00700 | -
photosystem II | 2 H2O, water [chloroplast] + 4 H+, proton [chloroplast] + 4 Photon [chloroplast] + 2 Plastoquinone-9 [chloroplast] + 0.00847227 prot_G00024 [chloroplast] + 0.00585607 prot_G00137 [chloroplast] + 0.00852701 prot_G00232 [chloroplast] + 0.0043989 prot_G00284 [chloroplast] + 0.00411388 prot_G00503 [chloroplast] + 0.00354605 prot_G00579 [chloroplast] + 0.00334461 prot_G00816 [chloroplast] + 0.00747528 prot_G01199 [chloroplast] + 0.0106338 prot_G01365 [chloroplast] + 0.0170967 prot_G01601 [chloroplast] + 0.0266649 prot_G01619 [chloroplast] + 0.0118793 prot_G01726 [chloroplast] + 0.0033811 prot_G01740 [chloroplast] + 0.0144323 prot_P56761 [chloroplast] + 0.00342562 prot_P56779 [chloroplast] + 0.00150243 prot_P56781 [chloroplast] + 0.0025454 prot_P56782 [chloroplast] + 0.00239724 prot_P56790 [chloroplast] + 0.00163125 prot_P60129 [chloroplast] + 0.00139477 prot_P61839 [chloroplast] + 0.00161446 prot_P62095 [chloroplast] + 0.00152104 prot_P62100 [chloroplast] + 0.00138054 prot_P62109 [chloroplast] + 0.00172321 prot_P62113 [chloroplast] => O2, oxygen [chloroplast] + 4 H+, proton [thylakoidLumen] + 2 Plastoquinol-9 [chloroplast] | several | 1.10.3.9 | ATTanz_1_CG10040 and ATTanz_1_CG10500 and ATTanz_1_CG11030 and ATTanz_1_CG11160 and ATTanz_1_1G15490 and ATTanz_1_1G42390 and ATTanz_1_1G59910 and ATTanz_1_1G70640 and ATTanz_1_2G14190 and ATTanz_1_2G29960 and ATTanz_1_3G30260 and ATTanz_1_4G14150 and ATTanz_1_5G66040 and AtCg00070 and AtCg00080 and AtCg00220 and AtCg00270 and AtCg00300 and AtCg00550 and AtCg00560 and AtCg00570 and AtCg00580 and AtCg00690 and AtCg00700 | -
photosystem II | 2 H2O, water [chloroplast] + 4 H+, proton [chloroplast] + 4 Photon [chloroplast] + 2 Plastoquinone-9 [chloroplast] + 0.00847227 prot_G00024 [chloroplast] + 0.00585607 prot_G00137 [chloroplast] + 0.00852701 prot_G00232 [chloroplast] + 0.0043989 prot_G00284 [chloroplast] + 0.00411388 prot_G00503 [chloroplast] + 0.00354605 prot_G00579 [chloroplast] + 0.00334461 prot_G00816 [chloroplast] + 0.00747528 prot_G01199 [chloroplast] + 0.0106338 prot_G01365 [chloroplast] + 0.0033811 prot_G01568 [chloroplast] + 0.0266649 prot_G01619 [chloroplast] + 0.0170967 prot_G01673 [chloroplast] + 0.0118793 prot_G01726 [chloroplast] + 0.0144323 prot_P56761 [chloroplast] + 0.00342562 prot_P56779 [chloroplast] + 0.00150243 prot_P56781 [chloroplast] + 0.0025454 prot_P56782 [chloroplast] + 0.00239724 prot_P56790 [chloroplast] + 0.00163125 prot_P60129 [chloroplast] + 0.00139477 prot_P61839 [chloroplast] + 0.00161446 prot_P62095 [chloroplast] + 0.00152104 prot_P62100 [chloroplast] + 0.00138054 prot_P62109 [chloroplast] + 0.00172321 prot_P62113 [chloroplast] => O2, oxygen [chloroplast] + 4 H+, proton [thylakoidLumen] + 2 Plastoquinol-9 [chloroplast] | several | 1.10.3.9 | ATTanz_1_CG10040 and ATTanz_1_CG10500 and ATTanz_1_CG10940 and ATTanz_1_CG11250 and ATTanz_1_1G15490 and ATTanz_1_1G42390 and ATTanz_1_1G59910 and ATTanz_1_1G70640 and ATTanz_1_2G14190 and ATTanz_1_2G29960 and ATTanz_1_3G30260 and ATTanz_1_4G14150 and ATTanz_1_5G66040 and AtCg00070 and AtCg00080 and AtCg00220 and AtCg00270 and AtCg00300 and AtCg00550 and AtCg00560 and AtCg00570 and AtCg00580 and AtCg00690 and AtCg00700 | -
photosystem II | 2 H2O, water [chloroplast] + 4 H+, proton [chloroplast] + 4 Photon [chloroplast] + 2 Plastoquinone-9 [chloroplast] + 0.00847227 prot_G00024 [chloroplast] + 0.00585607 prot_G00137 [chloroplast] + 0.00852701 prot_G00232 [chloroplast] + 0.0043989 prot_G00284 [chloroplast] + 0.00411388 prot_G00503 [chloroplast] + 0.00354605 prot_G00579 [chloroplast] + 0.00334461 prot_G00816 [chloroplast] + 0.00747528 prot_G01199 [chloroplast] + 0.0106338 prot_G01365 [chloroplast] + 0.0266649 prot_G01619 [chloroplast] + 0.0170967 prot_G01639 [chloroplast] + 0.0033811 prot_G01664 [chloroplast] + 0.0118793 prot_G01726 [chloroplast] + 0.0144323 prot_P56761 [chloroplast] + 0.00342562 prot_P56779 [chloroplast] + 0.00150243 prot_P56781 [chloroplast] + 0.0025454 prot_P56782 [chloroplast] + 0.00239724 prot_P56790 [chloroplast] + 0.00163125 prot_P60129 [chloroplast] + 0.00139477 prot_P61839 [chloroplast] + 0.00161446 prot_P62095 [chloroplast] + 0.00152104 prot_P62100 [chloroplast] + 0.00138054 prot_P62109 [chloroplast] + 0.00172321 prot_P62113 [chloroplast] => O2, oxygen [chloroplast] + 4 H+, proton [thylakoidLumen] + 2 Plastoquinol-9 [chloroplast] | several | 1.10.3.9 | ATTanz_1_CG10040 and ATTanz_1_CG10500 and ATTanz_1_CG10930 and ATTanz_1_CG11260 and ATTanz_1_1G15490 and ATTanz_1_1G42390 and ATTanz_1_1G59910 and ATTanz_1_1G70640 and ATTanz_1_2G14190 and ATTanz_1_2G29960 and ATTanz_1_3G30260 and ATTanz_1_4G14150 and ATTanz_1_5G66040 and AtCg00070 and AtCg00080 and AtCg00220 and AtCg00270 and AtCg00300 and AtCg00550 and AtCg00560 and AtCg00570 and AtCg00580 and AtCg00690 and AtCg00700 | -

Subsystem: Lightreactions